Cell Envelope Biosynthesis in an organism or community that the file does not name
Subsystem of lane122s000540_bin.2.p (franciscozorrilla/soil_auxo), a genome-scale metabolic model of an organism or community that the file does not name. It holds 33 reactions and 25 genes.
The model file names no subsystems; reactions are grouped by the subsystem or pathway that their identifiers have in BiGG, VMH, KEGG or MetaCyc, so a group may be only a fragment of its pathway.

- (R)-3-Hydroxyoctanoyl-[acyl-carrier protein] → H2O + Trans-Oct-2-enoyl-[acyl-carrier protein] in the cytosol. 3-hydroxyacyl-[acyl-carrier-protein] dehydratase (n-C8:0) (EC 2.3.1.-, 2.3.1.85, 2.3.1.86, 4.2.1.58, 4.2.1.59, 4.2.1.61), no gene assigned.
- H+ + NADH + Trans-Oct-2-enoyl-[acyl-carrier protein] → NAD+ + Octanoyl-ACP (n-C8:0ACP) in the cytosol. Enoyl-[acyl-carrier-protein] reductase (NADH) (n-C8:0) (EC 2.3.1.-), encoded by NODE_2_length_1045098_cov_75_010510_685.
- H2O + Octanoyl-ACP (n-C8:0ACP) → Acyl carrier protein + H+ + Octanoate (n-C8:0) in the cytosol. Fatty-acyl-ACP hydrolase (EC 3.1.2.21), no gene assigned.
- Acyl carrier protein + ATP + Tetradecenoate (n-C14:1) → AMP + Diphosphate + Cis-tetradec-7-enoyl-[acyl-carrier protein] (n-C14:1) in the cytosol. Acyl-[acyl-carrier-protein] synthetase  (n-C14:1) (EC 6.2.1.20), encoded by NODE_1_length_1058893_cov_77_315366_306.
- Acyl carrier protein + ATP + Hexadecenoate (n-C16:1) → AMP + Cis-hexadec-9-enoyl-[acyl-carrier protein] (n-C16:1) + Diphosphate in the cytosol. Acyl-[acyl-carrier-protein] synthetase  (n-C16:1), encoded by NODE_1_length_1058893_cov_77_315366_306.
- Acyl carrier protein + ATP + Dodecanoate (n-C12:0) → AMP + Dodecanoyl-ACP (n-C12:0ACP) + Diphosphate in the cytosol. Acyl-[acyl-carrier-protein] synthetase  (n-C12:0) (EC 6.2.1.), encoded by NODE_1_length_1058893_cov_77_315366_306.
- Acyl carrier protein + ATP + Octanoate (n-C8:0) → AMP + Octanoyl-ACP (n-C8:0ACP) + Diphosphate in the cytosol. Acyl-[acyl-carrier-protein] synthetase  (n-C8:0) (EC 6.2.1.), encoded by NODE_1_length_1058893_cov_77_315366_306.
- 2 D-Alanine + ATP ⇌ ADP + D-Alanyl-D-alanine + H+ + Phosphate in the cytosol. D-alanine-D-alanine ligase (reversible) (EC 6.3.2.4), encoded by NODE_4_length_438436_cov_103_358991_119.
- D-Alanyl-D-alanine + ATP + UDP-N-acetylmuramoyl-L-alanyl-D-gamma-glutamyl-meso-2,6-diaminopimelate → ADP + H+ + Phosphate + UDP-N-acetylmuramoyl-L-alanyl-D-glutamyl-meso-2,6-diaminopimeloyl-D-alanyl-D-alanine in the cytosol. UDP-N-acetylmuramoyl-L-alanyl-D-glutamyl-meso-2,6-diaminopimeloyl-D-alanyl-D-alanine synthetase (EC 6.3.2.10), encoded by NODE_4_length_438436_cov_103_358991_118.
- Undecaprenyl phosphate + UDP-N-acetylmuramoyl-L-alanyl-D-glutamyl-meso-2,6-diaminopimeloyl-D-alanyl-D-alanine → Undecaprenyl-diphospho-N-acetylmuramoyl-L-alanyl-D-glutamyl-meso-2,6-diaminopimeloyl-D-alanyl-D-alanine + UMP in the cytosol. Phospho-N-acetylmuramoyl-pentapeptide-transferase (meso-2,6-diaminopimelate) (EC 2.7.8.13), encoded by NODE_1_length_1058893_cov_77_315366_379.
- UDP-N-acetyl-D-glucosamine + Undecaprenyl-diphospho-N-acetylmuramoyl-L-alanyl-D-glutamyl-meso-2,6-diaminopimeloyl-D-alanyl-D-alanine → H+ + Undecaprenyl-diphospho-N-acetylmuramoyl-(N-acetylglucosamine)-L-ala-D-glu-meso-2,6-diaminopimeloyl-D-ala-D-ala + UDP in the cytosol. UDP-N-acetylglucosamine-N-acetylmuramyl-(pentapeptide)pyrophosphoryl-undecaprenol N-acetylglucosamine transferase (EC 2.4.1.227), encoded by NODE_1_length_1058893_cov_77_315366_376 or NODE_1_length_1058893_cov_77_315366_574.
- ATP [cytosol] + CoA [cytosol] + H+ [periplasm] + Tetradecanoate (n-C14:0) [periplasm] → AMP [cytosol] + H+ [cytosol] + Diphosphate [cytosol] + Tetradecanoyl-CoA (n-C14:0CoA) [cytosol]. Fatty-acid-CoA ligase (tetradecanoate transport via vectoral Co-A coupling), no gene assigned.
- H2O + Tetradecanoyl-CoA (n-C14:0CoA) → CoA + H+ + Tetradecanoate (n-C14:0) in the cytosol. Fatty-acid-CoA thioesterase (tetradecanoate) (EC 3.1.2.2), encoded by NODE_1_length_1058893_cov_77_315366_608.
- ATP [cytosol] + CoA [cytosol] + H+ [periplasm] + Tetradecenoate (n-C14:1) [periplasm] → AMP [cytosol] + H+ [cytosol] + Diphosphate [cytosol] + Tetradecenoyl-CoA (n-C14:1CoA) [cytosol]. Fatty-acid-CoA ligase (tetradecenoate transport via vectoral Co-A coupling), no gene assigned.
- H2O + Tetradecenoyl-CoA (n-C14:1CoA) → CoA + H+ + Tetradecenoate (n-C14:1) in the cytosol. Fatty-acid-CoA thioesterase (tetradecenoate), no gene assigned.
- ATP [cytosol] + CoA [cytosol] + H+ [periplasm] + Hexadecanoate (n-C16:0) [periplasm] → AMP [cytosol] + H+ [cytosol] + Palmitoyl-CoA (n-C16:0CoA) [cytosol] + Diphosphate [cytosol]. Fatty-acid-CoA ligase (hexadecanoate transport via vectoral Co-A coupling), no gene assigned.
- H2O + Palmitoyl-CoA (n-C16:0CoA) → CoA + H+ + Hexadecanoate (n-C16:0) in the cytosol. Fatty-acid-CoA thioesterase (hexadecanoate) (EC 3.1.2.2, 3.1.2.22), encoded by NODE_1_length_1058893_cov_77_315366_608.
- ATP [cytosol] + CoA [cytosol] + H+ [periplasm] + Hexadecenoate (n-C16:1) [periplasm] → AMP [cytosol] + H+ [cytosol] + Hexadecenoyl-CoA (n-C16:1CoA) [cytosol] + Diphosphate [cytosol]. Fatty-acid-CoA ligase (hexadecenoate transport via vectoral Co-A coupling), no gene assigned.
- H2O + Hexadecenoyl-CoA (n-C16:1CoA) → CoA + H+ + Hexadecenoate (n-C16:1) in the cytosol. Fatty-acid-CoA thioesterase (hexadecenoate), encoded by NODE_1_length_1058893_cov_77_315366_608.
- Acetyl-CoA + D-Glucosamine 1-phosphate → N-Acetyl-D-glucosamine 1-phosphate + CoA + H+ in the cytosol. Glucosamine-1-phosphate N-acetyltransferase (EC 2.3.1.157, 2.3.1.4), encoded by NODE_7_length_55285_cov_90_348156_27.
- N-Acetyl-D-glucosamine 1-phosphate + H+ + UTP → Diphosphate + UDP-N-acetyl-D-glucosamine in the cytosol. UDP-N-acetylglucosamine diphosphorylase (EC 2.7.7.23), encoded by NODE_7_length_55285_cov_90_348156_27.
- Phosphoenolpyruvate + UDP-N-acetyl-D-glucosamine → Phosphate + UDP-N-acetyl-3-O-(1-carboxyvinyl)-D-glucosamine in the cytosol. UDP-N-acetylglucosamine 1-carboxyvinyltransferase (EC 2.5.1.7), encoded by NODE_3_length_989594_cov_103_351941_361 or NODE_3_length_989594_cov_103_351941_395.
- H+ + NADPH + UDP-N-acetyl-3-O-(1-carboxyvinyl)-D-glucosamine → NADP+ + UDP-N-acetylmuramate in the cytosol. UDP-N-acetylenolpyruvoylglucosamine reductase (EC 1.3.1.98), encoded by NODE_1_length_1058893_cov_77_315366_375.
- L-Alanine + ATP + UDP-N-acetylmuramate → ADP + H+ + Phosphate + UDP-N-acetylmuramoyl-L-alanine in the cytosol. UDP-N-acetylmuramoyl-L-alanine synthetase (EC 6.3.2.8), encoded by NODE_2_length_1045098_cov_75_010510_995.
- ATP + D-Glutamate + UDP-N-acetylmuramoyl-L-alanine → ADP + H+ + Phosphate + UDP-N-acetylmuramoyl-L-alanyl-D-glutamate in the cytosol. UDP-N-acetylmuramoyl-L-alanyl-D-glutamate synthetase (EC 6.3.2.9), encoded by NODE_1_length_1058893_cov_77_315366_378.
- Meso-2,6-Diaminoheptanedioate + ATP + UDP-N-acetylmuramoyl-L-alanyl-D-glutamate → ADP + H+ + Phosphate + UDP-N-acetylmuramoyl-L-alanyl-D-gamma-glutamyl-meso-2,6-diaminopimelate in the cytosol. UDP-N-acetylmuramoyl-L-alanyl-D-glutamyl-meso-2,6-diaminopimelate synthetase (EC 6.3.2.13), encoded by NODE_1_length_1058893_cov_77_315366_380.
- D-Glucose 1-phosphate + H+ + UTP → Diphosphate + UDPglucose in the cytosol. UTP-glucose-1-phosphate uridylyltransferase (irreversible) (EC 2.7.7.64, 2.7.7.9), encoded by NODE_1_length_1058893_cov_77_315366_15 or NODE_2_length_1045098_cov_75_010510_1098 or NODE_3_length_989594_cov_103_351941_503.
- D-Fructose 6-phosphate + L-Glutamine → D-Glucosamine 6-phosphate + L-Glutamate in the cytosol. Glutamine-fructose-6-phosphate transaminase (EC 2.6.1.16), encoded by NODE_4_length_438436_cov_103_358991_400.
- D-Glucosamine 1-phosphate ⇌ D-Glucosamine 6-phosphate in the cytosol. Phosphoglucosamine mutase (EC 5.4.2.10), encoded by NODE_4_length_438436_cov_103_358991_401.
- D-Glutamate ⇌ L-Glutamate in the cytosol. Glutamate racemase (EC 5.1.1.3), encoded by NODE_2_length_1045098_cov_75_010510_686 or NODE_2_length_1045098_cov_75_010510_852.
- H2O + 1D-myo-Inositol 1-phosphate → Myo-Inositol + Phosphate in the cytosol. Myo-inositol 1-phosphatase (EC 3.1.3.25), encoded by NODE_1_length_1058893_cov_77_315366_432.
- H2O + Undecaprenyl diphosphate → H+ + Phosphate + Undecaprenyl phosphate in the cytosol. Undecaprenyl-diphosphatase, encoded by NODE_3_length_989594_cov_103_351941_419 or NODE_3_length_989594_cov_103_351941_965.
- Undecaprenyl phosphate [extracellular space] → Undecaprenyl phosphate [cytosol]. Undecaprenyl phosphate transport (external to cytoplasm), no gene assigned.